modelKMX_PH20 (edkerk/pcSecYeastSpecies): Reactions with no subsystem (part 63 of 106)
Organism: an organism or community that the file does not name
17129 reactions and 738 genes.

14098. r_KLMA_60301_subunit_degradation
   648 ATP + 648 H2O + KLMA 60301 subunit => 648 H+ + 648 ADP + 648 phosphate + 29 L-glycine + 31 L-serine + 38 L-glutamate + 22 L-glutamine + 40 L-aspartate + 24 L-alanine + 20 L-asparagine + 18 L-arginine + 30 L-threonine + L-cysteine + 6 L-tryptophan + 16 L-methionine + 45 L-leucine + 28 L-valine + 30 L-isoleucine + 49 L-lysine + 19 L-proline + 12 L-histidine + 27 L-phenylalanine + 15 L-tyrosine  (cytoplasm)

14099. KLMA_60317 folding into c
   KLMA 60317 peptide => KLMA 60317 folding  (cytoplasm)

14100. KLMA_60317 Misfolding
   KLMA 60317 folding => KLMA 60317 misfolding  (cytoplasm)

14101. KLMA_60317 Misfolding
   KLMA 60317 misfolding => KLMA 60317 subunit  (cytoplasm)

14102. r_KLMA_60317_subunit_degradation
   652 ATP + 652 H2O + KLMA 60317 subunit => 652 H+ + 652 ADP + 652 phosphate + 32 L-glycine + 41 L-serine + 27 L-glutamate + 15 L-glutamine + 31 L-aspartate + 23 L-alanine + 36 L-asparagine + 25 L-arginine + 29 L-threonine + 5 L-cysteine + 3 L-tryptophan + 10 L-methionine + 54 L-leucine + 39 L-valine + 34 L-isoleucine + 33 L-lysine + 18 L-proline + 17 L-histidine + 21 L-phenylalanine + 10 L-tyrosine  (cytoplasm)

14103. KLMA_60320 folding into c
   KLMA 60320 peptide => KLMA 60320 folding  (cytoplasm)

14104. KLMA_60320 Misfolding
   KLMA 60320 folding => KLMA 60320 misfolding  (cytoplasm)

14105. KLMA_60320 Misfolding
   KLMA 60320 misfolding => KLMA 60320 subunit  (cytoplasm)

14106. r_KLMA_60320_subunit_degradation
   416 ATP + 416 H2O + KLMA 60320 subunit => 416 H+ + 416 ADP + 416 phosphate + 15 L-glycine + 21 L-serine + 16 L-glutamate + 5 L-glutamine + 25 L-aspartate + 33 L-alanine + 17 L-asparagine + 20 L-arginine + 15 L-threonine + 6 L-cysteine + 9 L-methionine + 31 L-leucine + 25 L-valine + 30 L-isoleucine + 22 L-lysine + 11 L-proline + 7 L-histidine + 8 L-phenylalanine + 5 L-tyrosine  (cytoplasm)

14107. KLMA_60323 signal peptide recognition
   KLMA 60323 peptide => KLMA 60323 translocate 1  (cytoplasm)

14108. KLMA_60323 signal peptide recognition
   KLMA 60323 translocate 1 => KLMA 60323 translocate 2  (cytoplasm)

14109. Biding of KLMA_60323-SRPC-SRC to the translocator SEC61C SRCPC and SRC dissociation
   2 H2O + 2 GTP + KLMA 60323 translocate 2 => H+ + 2 phosphate + 2 GDP + KLMA 60323 translocate 3  (cytoplasm)

14110. Biding of KLMA_60323-SRPC-SRC to the translocator SEC61C alternative SRCPC and SRC dissociation
   2 H2O + 2 GTP + KLMA 60323 translocate 2 => H+ + 2 phosphate + 2 GDP + KLMA 60323 translocate 3  (cytoplasm)

14111. KLMA_60327_Post_translation_PSTA_sec_RAC_complex
   KLMA 60327 peptide => KLMA 60327 translocate 1  (cytoplasm)

14112. KLMA_60327_Post_translation_PSTA_sec_Ssa1_Ydj1_Snl1_complex
   ATP + H2O + KLMA 60327 translocate 1 => H+ + ADP + phosphate + KLMA 60327 translocate 2  (cytoplasm)

14113. KLMA_60327_Post_translation_PSTA_sec_SEC61SEC63C_complex
   KLMA 60327 translocate 2 => KLMA 60327 translocate 3  (cytoplasm)

14114. KLMA_60338_Post_translation_PSTA_sec_RAC_complex
   KLMA 60338 peptide => KLMA 60338 translocate 1  (cytoplasm)

14115. KLMA_60338_Post_translation_PSTA_sec_Ssa1_Ydj1_Snl1_complex
   ATP + H2O + KLMA 60338 translocate 1 => H+ + ADP + phosphate + KLMA 60338 translocate 2  (cytoplasm)

14116. KLMA_60338_Post_translation_PSTA_sec_SEC61SEC63C_complex
   KLMA 60338 translocate 2 => KLMA 60338 translocate 3  (cytoplasm)

14117. KLMA_60361 signal peptide recognition
   KLMA 60361 peptide => KLMA 60361 translocate 1  (cytoplasm)

14118. KLMA_60361 signal peptide recognition
   KLMA 60361 translocate 1 => KLMA 60361 translocate 2  (cytoplasm)

14119. Biding of KLMA_60361-SRPC-SRC to the translocator SEC61C SRCPC and SRC dissociation
   2 H2O + 2 GTP + KLMA 60361 translocate 2 => H+ + 2 phosphate + 2 GDP + KLMA 60361 translocate 3  (cytoplasm)

14120. Biding of KLMA_60361-SRPC-SRC to the translocator SEC61C alternative SRCPC and SRC dissociation
   2 H2O + 2 GTP + KLMA 60361 translocate 2 => H+ + 2 phosphate + 2 GDP + KLMA 60361 translocate 3  (cytoplasm)

14121. KLMA_60370 signal peptide recognition
   KLMA 60370 peptide => KLMA 60370 translocate 1  (cytoplasm)

14122. KLMA_60370 signal peptide recognition
   KLMA 60370 translocate 1 => KLMA 60370 translocate 2  (cytoplasm)

14123. Biding of KLMA_60370-SRPC-SRC to the translocator SEC61C SRCPC and SRC dissociation
   2 H2O + 2 GTP + KLMA 60370 translocate 2 => H+ + 2 phosphate + 2 GDP + KLMA 60370 translocate 3  (cytoplasm)

14124. Biding of KLMA_60370-SRPC-SRC to the translocator SEC61C alternative SRCPC and SRC dissociation
   2 H2O + 2 GTP + KLMA 60370 translocate 2 => H+ + 2 phosphate + 2 GDP + KLMA 60370 translocate 3  (cytoplasm)

14125. KLMA_60378 folding into c
   KLMA 60378 peptide => KLMA 60378 folding  (cytoplasm)

14126. KLMA_60378 Misfolding
   KLMA 60378 folding => KLMA 60378 misfolding  (cytoplasm)

14127. KLMA_60378 Misfolding
   KLMA 60378 misfolding => KLMA 60378 subunit  (cytoplasm)

14128. r_KLMA_60378_subunit_degradation
   834 ATP + 834 H2O + KLMA 60378 subunit => 834 H+ + 834 ADP + 834 phosphate + 40 L-glycine + 45 L-serine + 49 L-glutamate + 17 L-glutamine + 47 L-aspartate + 42 L-alanine + 37 L-asparagine + 25 L-arginine + 34 L-threonine + 9 L-cysteine + 13 L-tryptophan + 15 L-methionine + 57 L-leucine + 35 L-valine + 42 L-isoleucine + 39 L-lysine + 36 L-proline + 11 L-histidine + 32 L-phenylalanine + 18 L-tyrosine  (cytoplasm)

14129. KLMA_60382 folding into c
   KLMA 60382 peptide => KLMA 60382 folding  (cytoplasm)

14130. KLMA_60382 Misfolding
   KLMA 60382 folding => KLMA 60382 misfolding  (cytoplasm)

14131. KLMA_60382 Misfolding
   KLMA 60382 misfolding => KLMA 60382 subunit  (cytoplasm)

14132. r_KLMA_60382_subunit_degradation
   236 ATP + 236 H2O + KLMA 60382 subunit => 236 H+ + 236 ADP + 236 phosphate + 12 L-glycine + 13 L-serine + 17 L-glutamate + 6 L-glutamine + 15 L-aspartate + 3 L-alanine + 3 L-asparagine + 11 L-arginine + 11 L-threonine + 5 L-cysteine + 2 L-tryptophan + 5 L-methionine + 11 L-leucine + 12 L-valine + 15 L-isoleucine + 15 L-lysine + 7 L-proline + 6 L-histidine + 10 L-phenylalanine + 4 L-tyrosine  (cytoplasm)

14133. KLMA_60383 folding into c
   KLMA 60383 peptide => KLMA 60383 folding  (cytoplasm)

14134. KLMA_60383 Misfolding
   KLMA 60383 folding => KLMA 60383 misfolding  (cytoplasm)

14135. KLMA_60383 Misfolding
   KLMA 60383 misfolding => KLMA 60383 subunit  (cytoplasm)

14136. r_KLMA_60383_subunit_degradation
   517 ATP + 517 H2O + KLMA 60383 subunit => 517 H+ + 517 ADP + 517 phosphate + 42 L-glycine + 27 L-serine + 19 L-glutamate + 14 L-glutamine + 19 L-aspartate + 55 L-alanine + 18 L-asparagine + 13 L-arginine + 20 L-threonine + 4 L-cysteine + 2 L-tryptophan + 5 L-methionine + 30 L-leucine + 40 L-valine + 22 L-isoleucine + 25 L-lysine + 18 L-proline + 6 L-histidine + 13 L-phenylalanine + 7 L-tyrosine  (cytoplasm)

14137. KLMA_60406 folding into c
   KLMA 60406 peptide => KLMA 60406 folding  (cytoplasm)

14138. KLMA_60406 Misfolding
   KLMA 60406 folding => KLMA 60406 misfolding  (cytoplasm)

14139. KLMA_60406 Misfolding
   KLMA 60406 misfolding => KLMA 60406 subunit  (cytoplasm)

14140. r_KLMA_60406_subunit_degradation
   483 ATP + 483 H2O + KLMA 60406 subunit => 483 H+ + 483 ADP + 483 phosphate + 26 L-glycine + 30 L-serine + 27 L-glutamate + 6 L-glutamine + 24 L-aspartate + 17 L-alanine + 17 L-asparagine + 18 L-arginine + 26 L-threonine + 9 L-cysteine + 3 L-tryptophan + 7 L-methionine + 36 L-leucine + 17 L-valine + 30 L-isoleucine + 21 L-lysine + 15 L-proline + 10 L-histidine + 20 L-phenylalanine + 14 L-tyrosine  (cytoplasm)

14141. KLMA_60412 folding into c
   KLMA 60412 peptide => KLMA 60412 folding  (cytoplasm)

14142. KLMA_60412 Misfolding
   KLMA 60412 folding => KLMA 60412 misfolding  (cytoplasm)

14143. KLMA_60412 Misfolding
   KLMA 60412 misfolding => KLMA 60412 subunit  (cytoplasm)

14144. r_KLMA_60412_subunit_degradation
   630 ATP + 630 H2O + KLMA 60412 subunit => 630 H+ + 630 ADP + 630 phosphate + 41 L-glycine + 22 L-serine + 39 L-glutamate + 13 L-glutamine + 29 L-aspartate + 32 L-alanine + 18 L-asparagine + 15 L-arginine + 33 L-threonine + 4 L-cysteine + 5 L-tryptophan + 15 L-methionine + 46 L-leucine + 34 L-valine + 33 L-isoleucine + 40 L-lysine + 24 L-proline + 10 L-histidine + 16 L-phenylalanine + 17 L-tyrosine  (cytoplasm)

14145. KLMA_60413 folding into c
   KLMA 60413 peptide => KLMA 60413 folding  (cytoplasm)

14146. KLMA_60413 Misfolding
   KLMA 60413 folding => KLMA 60413 misfolding  (cytoplasm)

14147. KLMA_60413 Misfolding
   KLMA 60413 misfolding => KLMA 60413 subunit  (cytoplasm)

14148. r_KLMA_60413_subunit_degradation
   707 ATP + 707 H2O + KLMA 60413 subunit => 707 H+ + 707 ADP + 707 phosphate + 38 L-glycine + 33 L-serine + 35 L-glutamate + 23 L-glutamine + 39 L-aspartate + 21 L-alanine + 25 L-asparagine + 21 L-arginine + 34 L-threonine + 4 L-cysteine + 12 L-tryptophan + 6 L-methionine + 47 L-leucine + 29 L-valine + 30 L-isoleucine + 38 L-lysine + 32 L-proline + 10 L-histidine + 35 L-phenylalanine + 33 L-tyrosine  (cytoplasm)

14149. KLMA_60414 signal peptide recognition
   KLMA 60414 peptide => KLMA 60414 translocate 1  (cytoplasm)

14150. KLMA_60414 signal peptide recognition
   KLMA 60414 translocate 1 => KLMA 60414 translocate 2  (cytoplasm)

14151. Biding of KLMA_60414-SRPC-SRC to the translocator SEC61C SRCPC and SRC dissociation
   2 H2O + 2 GTP + KLMA 60414 translocate 2 => H+ + 2 phosphate + 2 GDP + KLMA 60414 translocate 3  (cytoplasm)

14152. Biding of KLMA_60414-SRPC-SRC to the translocator SEC61C alternative SRCPC and SRC dissociation
   2 H2O + 2 GTP + KLMA 60414 translocate 2 => H+ + 2 phosphate + 2 GDP + KLMA 60414 translocate 3  (cytoplasm)

14153. KLMA_60415 folding into c
   KLMA 60415 peptide => KLMA 60415 folding  (cytoplasm)

14154. KLMA_60415 Misfolding
   KLMA 60415 folding => KLMA 60415 misfolding  (cytoplasm)

14155. KLMA_60415 Misfolding
   KLMA 60415 misfolding => KLMA 60415 subunit  (cytoplasm)

14156. r_KLMA_60415_subunit_degradation
   707 ATP + 707 H2O + KLMA 60415 subunit => 707 H+ + 707 ADP + 707 phosphate + 35 L-glycine + 33 L-serine + 38 L-glutamate + 22 L-glutamine + 38 L-aspartate + 24 L-alanine + 25 L-asparagine + 20 L-arginine + 33 L-threonine + 5 L-cysteine + 11 L-tryptophan + 5 L-methionine + 46 L-leucine + 33 L-valine + 27 L-isoleucine + 40 L-lysine + 31 L-proline + 11 L-histidine + 35 L-phenylalanine + 33 L-tyrosine  (cytoplasm)

14157. KLMA_60417 signal peptide recognition
   KLMA 60417 peptide => KLMA 60417 translocate 1  (cytoplasm)

14158. KLMA_60417 signal peptide recognition
   KLMA 60417 translocate 1 => KLMA 60417 translocate 2  (cytoplasm)

14159. Biding of KLMA_60417-SRPC-SRC to the translocator SEC61C SRCPC and SRC dissociation
   2 H2O + 2 GTP + KLMA 60417 translocate 2 => H+ + 2 phosphate + 2 GDP + KLMA 60417 translocate 3  (cytoplasm)

14160. Biding of KLMA_60417-SRPC-SRC to the translocator SEC61C alternative SRCPC and SRC dissociation
   2 H2O + 2 GTP + KLMA 60417 translocate 2 => H+ + 2 phosphate + 2 GDP + KLMA 60417 translocate 3  (cytoplasm)

14161. KLMA_60419_Post_translation_PSTB_sec_Sgt2_Get4_Get5_complex
   KLMA 60419 peptide => KLMA 60419 translocate 1  (cytoplasm)

14162. KLMA_60419_Post_translation_PSTB_sec_Get3_complex
   ATP + H2O + KLMA 60419 translocate 1 => H+ + ADP + phosphate + KLMA 60419 translocate 2  (cytoplasm)

14163. KLMA_60420_Post_translation_PSTA_sec_RAC_complex
   KLMA 60420 peptide => KLMA 60420 translocate 1  (cytoplasm)

14164. KLMA_60420_Post_translation_PSTA_sec_Ssa1_Ydj1_Snl1_complex
   ATP + H2O + KLMA 60420 translocate 1 => H+ + ADP + phosphate + KLMA 60420 translocate 2  (cytoplasm)

14165. KLMA_60420_Post_translation_PSTA_sec_SEC61SEC63C_complex
   KLMA 60420 translocate 2 => KLMA 60420 translocate 3  (cytoplasm)

14166. KLMA_60423 folding into c
   KLMA 60423 peptide => KLMA 60423 folding  (cytoplasm)

14167. KLMA_60423 Misfolding
   KLMA 60423 folding => KLMA 60423 misfolding  (cytoplasm)

14168. KLMA_60423 Misfolding
   KLMA 60423 misfolding => KLMA 60423 subunit  (cytoplasm)

14169. r_KLMA_60423_subunit_degradation
   689 ATP + 689 H2O + KLMA 60423 subunit => 689 H+ + 689 ADP + 689 phosphate + 31 L-glycine + 29 L-serine + 33 L-glutamate + 13 L-glutamine + 41 L-aspartate + 27 L-alanine + 24 L-asparagine + 22 L-arginine + 37 L-threonine + 8 L-cysteine + 7 L-tryptophan + 16 L-methionine + 44 L-leucine + 34 L-valine + 38 L-isoleucine + 38 L-lysine + 29 L-proline + 10 L-histidine + 26 L-phenylalanine + 24 L-tyrosine  (cytoplasm)

14170. KLMA_60425 folding into c
   KLMA 60425 peptide => KLMA 60425 folding  (cytoplasm)

14171. KLMA_60425 Misfolding
   KLMA 60425 folding => KLMA 60425 misfolding  (cytoplasm)

14172. KLMA_60425 Misfolding
   KLMA 60425 misfolding => KLMA 60425 subunit  (cytoplasm)

14173. r_KLMA_60425_subunit_degradation
   466 ATP + 466 H2O + KLMA 60425 subunit => 466 H+ + 466 ADP + 466 phosphate + 23 L-glycine + 25 L-serine + 24 L-glutamate + 10 L-glutamine + 20 L-aspartate + 26 L-alanine + 20 L-asparagine + 10 L-arginine + 28 L-threonine + L-cysteine + 3 L-tryptophan + 3 L-methionine + 30 L-leucine + 24 L-valine + 17 L-isoleucine + 31 L-lysine + 19 L-proline + 11 L-histidine + 22 L-phenylalanine + 13 L-tyrosine  (cytoplasm)

14174. KLMA_60426 signal peptide recognition
   KLMA 60426 peptide => KLMA 60426 translocate 1  (cytoplasm)

14175. KLMA_60426 signal peptide recognition
   KLMA 60426 translocate 1 => KLMA 60426 translocate 2  (cytoplasm)

14176. Biding of KLMA_60426-SRPC-SRC to the translocator SEC61C SRCPC and SRC dissociation
   2 H2O + 2 GTP + KLMA 60426 translocate 2 => H+ + 2 phosphate + 2 GDP + KLMA 60426 translocate 3  (cytoplasm)

14177. Biding of KLMA_60426-SRPC-SRC to the translocator SEC61C alternative SRCPC and SRC dissociation
   2 H2O + 2 GTP + KLMA 60426 translocate 2 => H+ + 2 phosphate + 2 GDP + KLMA 60426 translocate 3  (cytoplasm)

14178. KLMA_60427 folding into c
   KLMA 60427 peptide => KLMA 60427 folding  (cytoplasm)

14179. KLMA_60427 Misfolding
   KLMA 60427 folding => KLMA 60427 misfolding  (cytoplasm)

14180. KLMA_60427 Misfolding
   KLMA 60427 misfolding => KLMA 60427 subunit  (cytoplasm)

14181. r_KLMA_60427_subunit_degradation
   518 ATP + 518 H2O + KLMA 60427 subunit => 518 H+ + 518 ADP + 518 phosphate + 32 L-glycine + 32 L-serine + 26 L-glutamate + 17 L-glutamine + 21 L-aspartate + 40 L-alanine + 17 L-asparagine + 10 L-arginine + 17 L-threonine + 5 L-cysteine + 2 L-tryptophan + 5 L-methionine + 33 L-leucine + 28 L-valine + 26 L-isoleucine + 34 L-lysine + 15 L-proline + 9 L-histidine + 19 L-phenylalanine + 12 L-tyrosine  (cytoplasm)

14182. KLMA_60434 folding into c
   KLMA 60434 peptide => KLMA 60434 folding  (cytoplasm)

14183. KLMA_60434 Misfolding
   KLMA 60434 folding => KLMA 60434 misfolding  (cytoplasm)

14184. KLMA_60434 Misfolding
   KLMA 60434 misfolding => KLMA 60434 subunit  (cytoplasm)

14185. r_KLMA_60434_subunit_degradation
   371 ATP + 371 H2O + KLMA 60434 subunit => 371 H+ + 371 ADP + 371 phosphate + 27 L-glycine + 22 L-serine + 28 L-glutamate + 5 L-glutamine + 2 L-aspartate + 33 L-alanine + 8 L-asparagine + 7 L-arginine + 17 L-threonine + 6 L-cysteine + 11 L-methionine + 24 L-leucine + 28 L-valine + 18 L-isoleucine + 23 L-lysine + 13 L-proline + 3 L-histidine + 5 L-phenylalanine + 7 L-tyrosine  (cytoplasm)

14186. KLMA_60439 folding into c
   KLMA 60439 peptide => KLMA 60439 folding  (cytoplasm)

14187. KLMA_60439 Misfolding
   KLMA 60439 folding => KLMA 60439 misfolding  (cytoplasm)

14188. KLMA_60439 Misfolding
   KLMA 60439 misfolding => KLMA 60439 subunit  (cytoplasm)

14189. r_KLMA_60439_subunit_degradation
   1118 ATP + 1118 H2O + KLMA 60439 subunit => 1118 H+ + 1118 ADP + 1118 phosphate + 41 L-glycine + 93 L-serine + 52 L-glutamate + 35 L-glutamine + 51 L-aspartate + 53 L-alanine + 48 L-asparagine + 38 L-arginine + 50 L-threonine + 11 L-cysteine + 8 L-tryptophan + 12 L-methionine + 84 L-leucine + 41 L-valine + 53 L-isoleucine + 58 L-lysine + 36 L-proline + 26 L-histidine + 43 L-phenylalanine + 28 L-tyrosine  (cytoplasm)

14190. KLMA_60442 folding into c
   KLMA 60442 peptide => KLMA 60442 folding  (cytoplasm)

14191. KLMA_60442 Misfolding
   KLMA 60442 folding => KLMA 60442 misfolding  (cytoplasm)

14192. KLMA_60442 Misfolding
   KLMA 60442 misfolding => KLMA 60442 subunit  (cytoplasm)

14193. r_KLMA_60442_subunit_degradation
   681 ATP + 681 H2O + KLMA 60442 subunit => 681 H+ + 681 ADP + 681 phosphate + 41 L-glycine + 29 L-serine + 39 L-glutamate + 20 L-glutamine + 34 L-aspartate + 37 L-alanine + 21 L-asparagine + 25 L-arginine + 24 L-threonine + 8 L-cysteine + 2 L-tryptophan + 10 L-methionine + 43 L-leucine + 39 L-valine + 48 L-isoleucine + 40 L-lysine + 30 L-proline + 10 L-histidine + 16 L-phenylalanine + 9 L-tyrosine  (cytoplasm)

14194. KLMA_60445 folding into c
   KLMA 60445 peptide => KLMA 60445 folding  (cytoplasm)

14195. KLMA_60445 Misfolding
   KLMA 60445 folding => KLMA 60445 misfolding  (cytoplasm)

14196. KLMA_60445 Misfolding
   KLMA 60445 misfolding => KLMA 60445 subunit  (cytoplasm)

14197. r_KLMA_60445_subunit_degradation
   603 ATP + 603 H2O + KLMA 60445 subunit => 603 H+ + 603 ADP + 603 phosphate + 33 L-glycine + 35 L-serine + 25 L-glutamate + 11 L-glutamine + 32 L-aspartate + 38 L-alanine + 23 L-asparagine + 16 L-arginine + 29 L-threonine + 7 L-cysteine + 3 L-tryptophan + 7 L-methionine + 38 L-leucine + 36 L-valine + 24 L-isoleucine + 35 L-lysine + 21 L-proline + 8 L-histidine + 18 L-phenylalanine + 26 L-tyrosine  (cytoplasm)

14198. KLMA_60451 folding into c
   KLMA 60451 peptide => KLMA 60451 folding  (cytoplasm)

14199. KLMA_60451 Misfolding
   KLMA 60451 folding => KLMA 60451 misfolding  (cytoplasm)

14200. KLMA_60451 Misfolding
   KLMA 60451 misfolding => KLMA 60451 subunit  (cytoplasm)

14201. r_KLMA_60451_subunit_degradation
   340 ATP + 340 H2O + KLMA 60451 subunit => 340 H+ + 340 ADP + 340 phosphate + 12 L-glycine + 19 L-serine + 22 L-glutamate + 9 L-glutamine + 14 L-aspartate + 17 L-alanine + 13 L-asparagine + 10 L-arginine + 18 L-threonine + 2 L-cysteine + 3 L-tryptophan + 8 L-methionine + 24 L-leucine + 18 L-valine + 16 L-isoleucine + 24 L-lysine + 14 L-proline + 6 L-histidine + 10 L-phenylalanine + 4 L-tyrosine  (cytoplasm)

14202. KLMA_60452 folding into c
   KLMA 60452 peptide => KLMA 60452 folding  (cytoplasm)

14203. KLMA_60452 Misfolding
   KLMA 60452 folding => KLMA 60452 misfolding  (cytoplasm)

14204. KLMA_60452 Misfolding
   KLMA 60452 misfolding => KLMA 60452 subunit  (cytoplasm)

14205. r_KLMA_60452_subunit_degradation
   456 ATP + 456 H2O + KLMA 60452 subunit => 456 H+ + 456 ADP + 456 phosphate + 32 L-glycine + 30 L-serine + 23 L-glutamate + 10 L-glutamine + 19 L-aspartate + 25 L-alanine + 20 L-asparagine + 17 L-arginine + 17 L-threonine + 5 L-cysteine + 2 L-tryptophan + 9 L-methionine + 35 L-leucine + 23 L-valine + 23 L-isoleucine + 19 L-lysine + 10 L-proline + 7 L-histidine + 14 L-phenylalanine + 12 L-tyrosine  (cytoplasm)

14206. KLMA_60455 signal peptide recognition
   KLMA 60455 peptide => KLMA 60455 translocate 1  (cytoplasm)

14207. KLMA_60455 signal peptide recognition
   KLMA 60455 translocate 1 => KLMA 60455 translocate 2  (cytoplasm)

14208. Biding of KLMA_60455-SRPC-SRC to the translocator SEC61C SRCPC and SRC dissociation
   2 H2O + 2 GTP + KLMA 60455 translocate 2 => H+ + 2 phosphate + 2 GDP + KLMA 60455 translocate 3  (cytoplasm)

14209. Biding of KLMA_60455-SRPC-SRC to the translocator SEC61C alternative SRCPC and SRC dissociation
   2 H2O + 2 GTP + KLMA 60455 translocate 2 => H+ + 2 phosphate + 2 GDP + KLMA 60455 translocate 3  (cytoplasm)

14210. KLMA_60457 signal peptide recognition
   KLMA 60457 peptide => KLMA 60457 translocate 1  (cytoplasm)

14211. KLMA_60457 signal peptide recognition
   KLMA 60457 translocate 1 => KLMA 60457 translocate 2  (cytoplasm)

14212. Biding of KLMA_60457-SRPC-SRC to the translocator SEC61C SRCPC and SRC dissociation
   2 H2O + 2 GTP + KLMA 60457 translocate 2 => H+ + 2 phosphate + 2 GDP + KLMA 60457 translocate 3  (cytoplasm)

14213. Biding of KLMA_60457-SRPC-SRC to the translocator SEC61C alternative SRCPC and SRC dissociation
   2 H2O + 2 GTP + KLMA 60457 translocate 2 => H+ + 2 phosphate + 2 GDP + KLMA 60457 translocate 3  (cytoplasm)

14214. KLMA_60461 folding into c
   KLMA 60461 peptide => KLMA 60461 folding  (cytoplasm)

14215. KLMA_60461 Misfolding
   KLMA 60461 folding => KLMA 60461 misfolding  (cytoplasm)

14216. KLMA_60461 Misfolding
   KLMA 60461 misfolding => KLMA 60461 subunit  (cytoplasm)

14217. r_KLMA_60461_subunit_degradation
   1219 ATP + 1219 H2O + KLMA 60461 subunit => 1219 H+ + 1219 ADP + 1219 phosphate + 71 L-glycine + 77 L-serine + 51 L-glutamate + 33 L-glutamine + 54 L-aspartate + 92 L-alanine + 37 L-asparagine + 45 L-arginine + 64 L-threonine + 12 L-cysteine + 10 L-tryptophan + 19 L-methionine + 72 L-leucine + 72 L-valine + 64 L-isoleucine + 54 L-lysine + 32 L-proline + 20 L-histidine + 29 L-phenylalanine + 31 L-tyrosine  (cytoplasm)

14218. KLMA_60464 folding into c
   KLMA 60464 peptide => KLMA 60464 folding  (cytoplasm)

14219. KLMA_60464 Misfolding
   KLMA 60464 folding => KLMA 60464 misfolding  (cytoplasm)

14220. KLMA_60464 Misfolding
   KLMA 60464 misfolding => KLMA 60464 subunit  (cytoplasm)

14221. r_KLMA_60464_subunit_degradation
   595 ATP + 595 H2O + KLMA 60464 subunit => 595 H+ + 595 ADP + 595 phosphate + 19 L-glycine + 34 L-serine + 18 L-glutamate + 18 L-glutamine + 38 L-aspartate + 27 L-alanine + 20 L-asparagine + 21 L-arginine + 25 L-threonine + 8 L-cysteine + 4 L-tryptophan + 8 L-methionine + 47 L-leucine + 33 L-valine + 47 L-isoleucine + 31 L-lysine + 20 L-proline + 10 L-histidine + 16 L-phenylalanine + 15 L-tyrosine  (cytoplasm)

14222. KLMA_60465_Post_translation_PSTA_sec_RAC_complex
   KLMA 60465 peptide => KLMA 60465 translocate 1  (cytoplasm)

14223. KLMA_60465_Post_translation_PSTA_sec_Ssa1_Ydj1_Snl1_complex
   ATP + H2O + KLMA 60465 translocate 1 => H+ + ADP + phosphate + KLMA 60465 translocate 2  (cytoplasm)

14224. KLMA_60465_Post_translation_PSTA_sec_SEC61SEC63C_complex
   KLMA 60465 translocate 2 => KLMA 60465 translocate 3  (cytoplasm)

14225. KLMA_60469 folding into c
   KLMA 60469 peptide => KLMA 60469 folding  (cytoplasm)

14226. KLMA_60469 Misfolding
   KLMA 60469 folding => KLMA 60469 misfolding  (cytoplasm)

14227. KLMA_60469 Misfolding
   KLMA 60469 misfolding => KLMA 60469 subunit  (cytoplasm)

14228. r_KLMA_60469_subunit_degradation
   2901 ATP + 2901 H2O + KLMA 60469 subunit => 2901 H+ + 2901 ADP + 2901 phosphate + 146 L-glycine + 158 L-serine + 175 L-glutamate + 90 L-glutamine + 121 L-aspartate + 167 L-alanine + 100 L-asparagine + 124 L-arginine + 110 L-threonine + 11 L-cysteine + 25 L-tryptophan + 44 L-methionine + 209 L-leucine + 152 L-valine + 155 L-isoleucine + 134 L-lysine + 107 L-proline + 47 L-histidine + 85 L-phenylalanine + 73 L-tyrosine  (cytoplasm)

14229. KLMA_60476 folding into c
   KLMA 60476 peptide => KLMA 60476 folding  (cytoplasm)

14230. KLMA_60476 Misfolding
   KLMA 60476 folding => KLMA 60476 misfolding  (cytoplasm)

14231. KLMA_60476 Misfolding
   KLMA 60476 misfolding => KLMA 60476 subunit  (cytoplasm)

14232. r_KLMA_60476_subunit_degradation
   965 ATP + 965 H2O + KLMA 60476 subunit => 965 H+ + 965 ADP + 965 phosphate + 46 L-glycine + 35 L-serine + 71 L-glutamate + 31 L-glutamine + 44 L-aspartate + 47 L-alanine + 31 L-asparagine + 37 L-arginine + 30 L-threonine + 14 L-cysteine + 13 L-tryptophan + 20 L-methionine + 62 L-leucine + 42 L-valine + 35 L-isoleucine + 69 L-lysine + 33 L-proline + 17 L-histidine + 43 L-phenylalanine + 24 L-tyrosine  (cytoplasm)

14233. KLMA_60481 folding into c
   KLMA 60481 peptide => KLMA 60481 folding  (cytoplasm)

14234. KLMA_60481 Misfolding
   KLMA 60481 folding => KLMA 60481 misfolding  (cytoplasm)

14235. KLMA_60481 Misfolding
   KLMA 60481 misfolding => KLMA 60481 subunit  (cytoplasm)

14236. r_KLMA_60481_subunit_degradation
   403 ATP + 403 H2O + KLMA 60481 subunit => 403 H+ + 403 ADP + 403 phosphate + 12 L-glycine + 17 L-serine + 27 L-glutamate + 17 L-glutamine + 19 L-aspartate + 20 L-alanine + 11 L-asparagine + 4 L-arginine + 23 L-threonine + 4 L-tryptophan + 2 L-methionine + 33 L-leucine + 19 L-valine + 20 L-isoleucine + 35 L-lysine + 15 L-proline + 4 L-histidine + 15 L-phenylalanine + 14 L-tyrosine  (cytoplasm)

14237. KLMA_60506_Post_translation_PSTA_sec_RAC_complex
   KLMA 60506 peptide => KLMA 60506 translocate 1  (cytoplasm)

14238. KLMA_60506_Post_translation_PSTA_sec_Ssa1_Ydj1_Snl1_complex
   ATP + H2O + KLMA 60506 translocate 1 => H+ + ADP + phosphate + KLMA 60506 translocate 2  (cytoplasm)

14239. KLMA_60506_Post_translation_PSTA_sec_SEC61SEC63C_complex
   KLMA 60506 translocate 2 => KLMA 60506 translocate 3  (cytoplasm)

14240. KLMA_60507_Post_translation_PSTA_sec_RAC_complex
   KLMA 60507 peptide => KLMA 60507 translocate 1  (cytoplasm)

14241. KLMA_60507_Post_translation_PSTA_sec_Ssa1_Ydj1_Snl1_complex
   ATP + H2O + KLMA 60507 translocate 1 => H+ + ADP + phosphate + KLMA 60507 translocate 2  (cytoplasm)

14242. KLMA_60507_Post_translation_PSTA_sec_SEC61SEC63C_complex
   KLMA 60507 translocate 2 => KLMA 60507 translocate 3  (cytoplasm)

14243. KLMA_60514 folding into c
   KLMA 60514 peptide => KLMA 60514 folding  (cytoplasm)

14244. KLMA_60514 Misfolding
   KLMA 60514 folding => KLMA 60514 misfolding  (cytoplasm)

14245. KLMA_60514 Misfolding
   KLMA 60514 misfolding => KLMA 60514 subunit  (cytoplasm)

14246. r_KLMA_60514_subunit_degradation
   895 ATP + 895 H2O + KLMA 60514 subunit => 895 H+ + 895 ADP + 895 phosphate + 55 L-glycine + 47 L-serine + 35 L-glutamate + 14 L-glutamine + 43 L-aspartate + 49 L-alanine + 40 L-asparagine + 19 L-arginine + 37 L-threonine + 7 L-cysteine + 6 L-tryptophan + 11 L-methionine + 69 L-leucine + 53 L-valine + 38 L-isoleucine + 50 L-lysine + 39 L-proline + 17 L-histidine + 28 L-phenylalanine + 33 L-tyrosine  (cytoplasm)

14247. KLMA_60515 signal peptide recognition
   KLMA 60515 peptide => KLMA 60515 translocate 1  (cytoplasm)

14248. KLMA_60515 signal peptide recognition
   KLMA 60515 translocate 1 => KLMA 60515 translocate 2  (cytoplasm)

14249. Biding of KLMA_60515-SRPC-SRC to the translocator SEC61C SRCPC and SRC dissociation
   2 H2O + 2 GTP + KLMA 60515 translocate 2 => H+ + 2 phosphate + 2 GDP + KLMA 60515 translocate 3  (cytoplasm)

14250. Biding of KLMA_60515-SRPC-SRC to the translocator SEC61C alternative SRCPC and SRC dissociation
   2 H2O + 2 GTP + KLMA 60515 translocate 2 => H+ + 2 phosphate + 2 GDP + KLMA 60515 translocate 3  (cytoplasm)

14251. KLMA_60520 signal peptide recognition
   KLMA 60520 peptide => KLMA 60520 translocate 1  (cytoplasm)

14252. KLMA_60520 signal peptide recognition
   KLMA 60520 translocate 1 => KLMA 60520 translocate 2  (cytoplasm)

14253. Biding of KLMA_60520-SRPC-SRC to the translocator SEC61C SRCPC and SRC dissociation
   2 H2O + 2 GTP + KLMA 60520 translocate 2 => H+ + 2 phosphate + 2 GDP + KLMA 60520 translocate 3  (cytoplasm)

14254. Biding of KLMA_60520-SRPC-SRC to the translocator SEC61C alternative SRCPC and SRC dissociation
   2 H2O + 2 GTP + KLMA 60520 translocate 2 => H+ + 2 phosphate + 2 GDP + KLMA 60520 translocate 3  (cytoplasm)

14255. KLMA_60531_Post_translation_PSTA_sec_RAC_complex
   KLMA 60531 peptide => KLMA 60531 translocate 1  (cytoplasm)

14256. KLMA_60531_Post_translation_PSTA_sec_Ssa1_Ydj1_Snl1_complex
   ATP + H2O + KLMA 60531 translocate 1 => H+ + ADP + phosphate + KLMA 60531 translocate 2  (cytoplasm)

14257. KLMA_60531_Post_translation_PSTA_sec_SEC61SEC63C_complex
   KLMA 60531 translocate 2 => KLMA 60531 translocate 3  (cytoplasm)

14258. KLMA_60542_Post_translation_PSTA_sec_RAC_complex
   KLMA 60542 peptide => KLMA 60542 translocate 1  (cytoplasm)

14259. KLMA_60542_Post_translation_PSTA_sec_Ssa1_Ydj1_Snl1_complex
   ATP + H2O + KLMA 60542 translocate 1 => H+ + ADP + phosphate + KLMA 60542 translocate 2  (cytoplasm)

14260. KLMA_60542_Post_translation_PSTA_sec_SEC61SEC63C_complex
   KLMA 60542 translocate 2 => KLMA 60542 translocate 3  (cytoplasm)

14261. KLMA_60553 signal peptide recognition
   KLMA 60553 peptide => KLMA 60553 translocate 1  (cytoplasm)

14262. KLMA_60553 signal peptide recognition
   KLMA 60553 translocate 1 => KLMA 60553 translocate 2  (cytoplasm)

14263. Biding of KLMA_60553-SRPC-SRC to the translocator SEC61C SRCPC and SRC dissociation
   2 H2O + 2 GTP + KLMA 60553 translocate 2 => H+ + 2 phosphate + 2 GDP + KLMA 60553 translocate 3  (cytoplasm)

14264. Biding of KLMA_60553-SRPC-SRC to the translocator SEC61C alternative SRCPC and SRC dissociation
   2 H2O + 2 GTP + KLMA 60553 translocate 2 => H+ + 2 phosphate + 2 GDP + KLMA 60553 translocate 3  (cytoplasm)

14265. KLMA_60556 signal peptide recognition
   KLMA 60556 peptide => KLMA 60556 translocate 1  (cytoplasm)

14266. KLMA_60556 signal peptide recognition
   KLMA 60556 translocate 1 => KLMA 60556 translocate 2  (cytoplasm)

14267. Biding of KLMA_60556-SRPC-SRC to the translocator SEC61C SRCPC and SRC dissociation
   2 H2O + 2 GTP + KLMA 60556 translocate 2 => H+ + 2 phosphate + 2 GDP + KLMA 60556 translocate 3  (cytoplasm)

14268. Biding of KLMA_60556-SRPC-SRC to the translocator SEC61C alternative SRCPC and SRC dissociation
   2 H2O + 2 GTP + KLMA 60556 translocate 2 => H+ + 2 phosphate + 2 GDP + KLMA 60556 translocate 3  (cytoplasm)

14269. KLMA_60558 signal peptide recognition
   KLMA 60558 peptide => KLMA 60558 translocate 1  (cytoplasm)

14270. KLMA_60558 signal peptide recognition
   KLMA 60558 translocate 1 => KLMA 60558 translocate 2  (cytoplasm)

14271. Biding of KLMA_60558-SRPC-SRC to the translocator SEC61C SRCPC and SRC dissociation
   2 H2O + 2 GTP + KLMA 60558 translocate 2 => H+ + 2 phosphate + 2 GDP + KLMA 60558 translocate 3  (cytoplasm)

14272. Biding of KLMA_60558-SRPC-SRC to the translocator SEC61C alternative SRCPC and SRC dissociation
   2 H2O + 2 GTP + KLMA 60558 translocate 2 => H+ + 2 phosphate + 2 GDP + KLMA 60558 translocate 3  (cytoplasm)

14273. KLMA_70001 signal peptide recognition
   KLMA 70001 peptide => KLMA 70001 translocate 1  (cytoplasm)

14274. KLMA_70001 signal peptide recognition
   KLMA 70001 translocate 1 => KLMA 70001 translocate 2  (cytoplasm)

14275. Biding of KLMA_70001-SRPC-SRC to the translocator SEC61C SRCPC and SRC dissociation
   2 H2O + 2 GTP + KLMA 70001 translocate 2 => H+ + 2 phosphate + 2 GDP + KLMA 70001 translocate 3  (cytoplasm)

14276. Biding of KLMA_70001-SRPC-SRC to the translocator SEC61C alternative SRCPC and SRC dissociation
   2 H2O + 2 GTP + KLMA 70001 translocate 2 => H+ + 2 phosphate + 2 GDP + KLMA 70001 translocate 3  (cytoplasm)

14277. KLMA_70003 signal peptide recognition
   KLMA 70003 peptide => KLMA 70003 translocate 1  (cytoplasm)

14278. KLMA_70003 signal peptide recognition
   KLMA 70003 translocate 1 => KLMA 70003 translocate 2  (cytoplasm)

14279. Biding of KLMA_70003-SRPC-SRC to the translocator SEC61C SRCPC and SRC dissociation
   2 H2O + 2 GTP + KLMA 70003 translocate 2 => H+ + 2 phosphate + 2 GDP + KLMA 70003 translocate 3  (cytoplasm)

14280. Biding of KLMA_70003-SRPC-SRC to the translocator SEC61C alternative SRCPC and SRC dissociation
   2 H2O + 2 GTP + KLMA 70003 translocate 2 => H+ + 2 phosphate + 2 GDP + KLMA 70003 translocate 3  (cytoplasm)

14281. KLMA_70007_Post_translation_PSTA_sec_RAC_complex
   KLMA 70007 peptide => KLMA 70007 translocate 1  (cytoplasm)

14282. KLMA_70007_Post_translation_PSTA_sec_Ssa1_Ydj1_Snl1_complex
   ATP + H2O + KLMA 70007 translocate 1 => H+ + ADP + phosphate + KLMA 70007 translocate 2  (cytoplasm)

14283. KLMA_70007_Post_translation_PSTA_sec_SEC61SEC63C_complex
   KLMA 70007 translocate 2 => KLMA 70007 translocate 3  (cytoplasm)

14284. KLMA_70014 folding into c
   KLMA 70014 peptide => KLMA 70014 folding  (cytoplasm)

14285. KLMA_70014 Misfolding
   KLMA 70014 folding => KLMA 70014 misfolding  (cytoplasm)

14286. KLMA_70014 Misfolding
   KLMA 70014 misfolding => KLMA 70014 subunit  (cytoplasm)

14287. r_KLMA_70014_subunit_degradation
   1045 ATP + 1045 H2O + KLMA 70014 subunit => 1045 H+ + 1045 ADP + 1045 phosphate + 28 L-glycine + 74 L-serine + 50 L-glutamate + 33 L-glutamine + 59 L-aspartate + 37 L-alanine + 47 L-asparagine + 41 L-arginine + 35 L-threonine + 7 L-cysteine + 9 L-tryptophan + 14 L-methionine + 73 L-leucine + 42 L-valine + 45 L-isoleucine + 56 L-lysine + 46 L-proline + 33 L-histidine + 32 L-phenylalanine + 44 L-tyrosine  (cytoplasm)

14288. KLMA_70017 folding into c
   KLMA 70017 peptide => KLMA 70017 folding  (cytoplasm)

14289. KLMA_70017 Misfolding
   KLMA 70017 folding => KLMA 70017 misfolding  (cytoplasm)

14290. KLMA_70017 Misfolding
   KLMA 70017 misfolding => KLMA 70017 subunit  (cytoplasm)

14291. r_KLMA_70017_subunit_degradation
   1420 ATP + 1420 H2O + KLMA 70017 subunit => 1420 H+ + 1420 ADP + 1420 phosphate + 55 L-glycine + 62 L-serine + 98 L-glutamate + 35 L-glutamine + 69 L-aspartate + 83 L-alanine + 43 L-asparagine + 41 L-arginine + 55 L-threonine + 13 L-cysteine + 13 L-tryptophan + 27 L-methionine + 83 L-leucine + 63 L-valine + 71 L-isoleucine + 104 L-lysine + 50 L-proline + 17 L-histidine + 53 L-phenylalanine + 59 L-tyrosine  (cytoplasm)

14292. KLMA_70034 folding into c
   KLMA 70034 peptide => KLMA 70034 folding  (cytoplasm)

14293. KLMA_70034 Misfolding
   KLMA 70034 folding => KLMA 70034 misfolding  (cytoplasm)

14294. KLMA_70034 Misfolding
   KLMA 70034 misfolding => KLMA 70034 subunit  (cytoplasm)

14295. r_KLMA_70034_subunit_degradation
   330 ATP + 330 H2O + KLMA 70034 subunit => 330 H+ + 330 ADP + 330 phosphate + 19 L-glycine + 14 L-serine + 21 L-glutamate + 10 L-glutamine + 19 L-aspartate + 13 L-alanine + 9 L-asparagine + 12 L-arginine + 15 L-threonine + L-cysteine + 2 L-tryptophan + 3 L-methionine + 25 L-leucine + 15 L-valine + 15 L-isoleucine + 21 L-lysine + 9 L-proline + 4 L-histidine + 19 L-phenylalanine + 9 L-tyrosine  (cytoplasm)

14296. KLMA_70044 folding into c
   KLMA 70044 peptide => KLMA 70044 folding  (cytoplasm)

14297. KLMA_70044 Misfolding
   KLMA 70044 folding => KLMA 70044 misfolding  (cytoplasm)

14298. KLMA_70044 Misfolding
   KLMA 70044 misfolding => KLMA 70044 subunit  (cytoplasm)

14299. r_KLMA_70044_subunit_degradation
   460 ATP + 460 H2O + KLMA 70044 subunit => 460 H+ + 460 ADP + 460 phosphate + 35 L-glycine + 16 L-serine + 25 L-glutamate + 5 L-glutamine + 22 L-aspartate + 24 L-alanine + 12 L-asparagine + 10 L-arginine + 17 L-threonine + 5 L-cysteine + 5 L-methionine + 20 L-leucine + 47 L-valine + 24 L-isoleucine + 30 L-lysine + 17 L-proline + 12 L-histidine + 16 L-phenylalanine + 13 L-tyrosine  (cytoplasm)

14300. KLMA_70045 signal peptide recognition
   KLMA 70045 peptide => KLMA 70045 translocate 1  (cytoplasm)

14301. KLMA_70045 signal peptide recognition
   KLMA 70045 translocate 1 => KLMA 70045 translocate 2  (cytoplasm)

14302. Biding of KLMA_70045-SRPC-SRC to the translocator SEC61C SRCPC and SRC dissociation
   2 H2O + 2 GTP + KLMA 70045 translocate 2 => H+ + 2 phosphate + 2 GDP + KLMA 70045 translocate 3  (cytoplasm)

14303. Biding of KLMA_70045-SRPC-SRC to the translocator SEC61C alternative SRCPC and SRC dissociation
   2 H2O + 2 GTP + KLMA 70045 translocate 2 => H+ + 2 phosphate + 2 GDP + KLMA 70045 translocate 3  (cytoplasm)

14304. KLMA_70050 signal peptide recognition
   KLMA 70050 peptide => KLMA 70050 translocate 1  (cytoplasm)

14305. KLMA_70050 signal peptide recognition
   KLMA 70050 translocate 1 => KLMA 70050 translocate 2  (cytoplasm)

14306. Biding of KLMA_70050-SRPC-SRC to the translocator SEC61C SRCPC and SRC dissociation
   2 H2O + 2 GTP + KLMA 70050 translocate 2 => H+ + 2 phosphate + 2 GDP + KLMA 70050 translocate 3  (cytoplasm)

14307. Biding of KLMA_70050-SRPC-SRC to the translocator SEC61C alternative SRCPC and SRC dissociation
   2 H2O + 2 GTP + KLMA 70050 translocate 2 => H+ + 2 phosphate + 2 GDP + KLMA 70050 translocate 3  (cytoplasm)

14308. KLMA_70082 folding into c
   KLMA 70082 peptide => KLMA 70082 folding  (cytoplasm)

14309. KLMA_70082 Misfolding
   KLMA 70082 folding => KLMA 70082 misfolding  (cytoplasm)

14310. KLMA_70082 Misfolding
   KLMA 70082 misfolding => KLMA 70082 subunit  (cytoplasm)

14311. r_KLMA_70082_subunit_degradation
   469 ATP + 469 H2O + KLMA 70082 subunit => 469 H+ + 469 ADP + 469 phosphate + 30 L-glycine + 21 L-serine + 26 L-glutamate + 2 L-glutamine + 20 L-aspartate + 20 L-alanine + 18 L-asparagine + 10 L-arginine + 19 L-threonine + L-cysteine + 3 L-tryptophan + 6 L-methionine + 35 L-leucine + 43 L-valine + 29 L-isoleucine + 29 L-lysine + 22 L-proline + 6 L-histidine + 11 L-phenylalanine + 11 L-tyrosine  (cytoplasm)

14312. KLMA_70083_Post_translation_PSTA_sec_RAC_complex
   KLMA 70083 peptide => KLMA 70083 translocate 1  (cytoplasm)

14313. KLMA_70083_Post_translation_PSTA_sec_Ssa1_Ydj1_Snl1_complex
   ATP + H2O + KLMA 70083 translocate 1 => H+ + ADP + phosphate + KLMA 70083 translocate 2  (cytoplasm)

14314. KLMA_70083_Post_translation_PSTA_sec_SEC61SEC63C_complex
   KLMA 70083 translocate 2 => KLMA 70083 translocate 3  (cytoplasm)

14315. KLMA_70086 signal peptide recognition
   KLMA 70086 peptide => KLMA 70086 translocate 1  (cytoplasm)

14316. KLMA_70086 signal peptide recognition
   KLMA 70086 translocate 1 => KLMA 70086 translocate 2  (cytoplasm)

14317. Biding of KLMA_70086-SRPC-SRC to the translocator SEC61C SRCPC and SRC dissociation
   2 H2O + 2 GTP + KLMA 70086 translocate 2 => H+ + 2 phosphate + 2 GDP + KLMA 70086 translocate 3  (cytoplasm)

14318. Biding of KLMA_70086-SRPC-SRC to the translocator SEC61C alternative SRCPC and SRC dissociation
   2 H2O + 2 GTP + KLMA 70086 translocate 2 => H+ + 2 phosphate + 2 GDP + KLMA 70086 translocate 3  (cytoplasm)

14319. KLMA_70102 folding into c
   KLMA 70102 peptide => KLMA 70102 folding  (cytoplasm)

14320. KLMA_70102 Misfolding
   KLMA 70102 folding => KLMA 70102 misfolding  (cytoplasm)

14321. KLMA_70102 Misfolding
   KLMA 70102 misfolding => KLMA 70102 subunit  (cytoplasm)